# Cardiolipin Biosynthesis CL(i-12:0/i-21:0/18:2(9Z,11Z)/i-16:0) (SMP0053981, PW054889)

Organism: Homo sapiens
Category: Disease

## Summary
Cardiolipin (CL) is an important component of the inner mitochondrial membrane where it constitutes about 20% of the total lipid composition. It is essential for the optimal function of numerous enzymes that are involved in mitochondrial energy metabolism. (Wikipedia) Cardiolipin biosynthesis occurs mainly in the mitochondria, but there also exists an alternative synthesis route for CDP-diacylglycerol that takes place in the endoplasmic reticulum. This second route may supplement this pathway. All membrane-localized enzymes are coloured dark green in the image. First, dihydroxyacetone phosphate (or glycerone phosphate) from glycolysis is used by the cytosolic enzyme glycerol-3-phosphate dehydrogenase [NAD(+)] to synthesize sn-glycerol 3-phosphate. Second, the mitochondrial outer membrane enzyme glycerol-3-phosphate acyltransferase esterifies an acyl-group to the sn-1 position of sn-glycerol 3-phosphate to form 1-acyl-sn-glycerol 3-phosphate (lysophosphatidic acid or LPA). Third, the enzyme 1-acyl-sn-glycerol-3-phosphate acyltransferase converts LPA into phosphatidic acid (PA or 1,2-diacyl-sn-glycerol 3-phosphate) by esterifying an acyl-group to the sn-2 position of the glycerol backbone. PA is then transferred to the inner mitochondrial membrane to continue cardiolipin synthesis. Fourth, magnesium-dependent phosphatidate cytidylyltransferase catalyzes the conversion of PA into CDP-diacylglycerol. Fifth, CDP-diacylglycerol--glycerol-3-phosphate 3-phosphatidyltransferase synthesizes phosphatidylglycerophosphate (PGP). Sixth, phosphatidylglycerophosphatase and protein-tyrosine phosphatase dephosphorylates PGP to form phosphatidylglycerol (PG). Last, cardiolipin synthase catalyzes the synthesis of cardiolipin by transferring a phosphatidyl group from a second CDP-diacylglycerol to PG. It requires a divalent metal cation cofactor. Newly synthesized cardiolipins undergo remodeling, a process carried out by the enzyme tafazzin. A mutated tafazzin gene disrupts this post-synthetic remodeling and causes Barth syndrome (BTHS), an X-linked human disease (PMID: 16973164). BTHS patients seem to lack acyl specificity and consequently, many potential cardiolipin species can exist (PMID: 16226238).

## Steps
1. NADH + Dihydroxyacetone phosphate + Hydrogen Ion => NAD + Glycerol 3-phosphate; enzyme: Glycerol-3-phosphate dehydrogenase [NAD(+)], cytoplasmic (GPD1)
2. Isododecanoyl-CoA + Glycerol 3-phosphate => Coenzyme A + LPA(i-12:0/0:0); enzyme: Glycerol-3-phosphate acyltransferase 1, mitochondrial (GPAM)
3. LPA(i-12:0/0:0) + Isoheneicosanoyl-CoA => Coenzyme A + PA(i-12:0/i-21:0); enzyme: 1-acyl-sn-glycerol-3-phosphate acyltransferase epsilon (AGPAT5)
4. Cytidine triphosphate + PA(i-12:0/i-21:0) => CDP-DG(i-12:0/i-21:0) + Pyrophosphate; enzyme: Phosphatidate cytidylyltransferase 2 (CDS2); EC 2.7.7.41
5. CDP-DG(i-12:0/i-21:0) + Glycerol 3-phosphate => Cytidine monophosphate + PGP(i-12:0/i-21:0); enzyme: CDP-diacylglycerol--glycerol-3-phosphate 3-phosphatidyltransferase, mitochondrial (PGS1); EC 2.7.8.5
6. Water + PGP(i-12:0/i-21:0) => Phosphate + PG(i-12:0/i-21:0); enzyme: Phosphatidylglycerophosphatase and protein-tyrosine phosphatase 1 (PTPMT1)
7. CDP-DG(18:2(9Z,11Z)/i-16:0) + PG(i-12:0/i-21:0) => Cytidine monophosphate + CL(i-12:0/i-21:0/18:2(9Z,11Z)/i-16:0); enzyme: Cardiolipin synthase (CRLS1)

## Linked pathways
Glycolysis via Dihydroxyacetone phosphate

## Proteins
Phosphatidate cytidylyltransferase 2 (CDS2, O95674); Cardiolipin synthase (CRLS1, Q9UJA2); CDP-diacylglycerol--glycerol-3-phosphate 3-phosphatidyltransferase, mitochondrial (PGS1, Q32NB8); Glycerol-3-phosphate acyltransferase 1, mitochondrial (GPAM, Q9HCL2); Glycerol-3-phosphate dehydrogenase [NAD(+)], cytoplasmic (GPD1, P21695); Phosphatidylglycerophosphatase and protein-tyrosine phosphatase 1 (PTPMT1, Q8WUK0); 1-acyl-sn-glycerol-3-phosphate acyltransferase epsilon (AGPAT5, Q9NUQ2)

## Metabolites
CDP-DG(18:2(9Z,11Z)/i-16:0); CDP-DG(i-12:0/i-21:0); CL(i-12:0/i-21:0/18:2(9Z,11Z)/i-16:0); Coenzyme A; Cytidine monophosphate; Cytidine triphosphate; Dihydroxyacetone phosphate; Glycerol 3-phosphate; Hydrogen Ion; Isododecanoyl-CoA; Isoheneicosanoyl-CoA; LPA(i-12:0/0:0); NAD; NADH; PA(i-12:0/i-21:0); PG(i-12:0/i-21:0); PGP(i-12:0/i-21:0); Phosphate; Pyrophosphate; Water

## References
PMID 16678169, PMID 21173190, PMID 22409430, PMID 18238778, PMID 16460752, PMID 24549054, PMID 7772607, PMID 14702039, PMID 17974005